Glycine and Serine Metabolism in an organism or community that the file does not name
Subsystem of NT5042 (franciscozorrilla/melanie_screen_GEMs), a genome-scale metabolic model of an organism or community that the file does not name. It holds 6 reactions and 7 genes.
The model file names no subsystems; reactions are grouped by the subsystem or pathway that their identifiers have in BiGG, VMH, KEGG or MetaCyc, so a group may be only a fragment of its pathway.

- Nicotinamide adenine dinucleotide phosphate + D-Serine <-> 2-Aminomalonate semialdehyde + H+ + Nicotinamide adenine dinucleotide phosphate - reduced in the cytosol. D-serine dehydrogenase, encoded by NC_014334_2_1214 or NC_014334_2_2171.
- Nicotinamide adenine dinucleotide phosphate + L-Serine <-> 2-Aminomalonate semialdehyde + H+ + Nicotinamide adenine dinucleotide phosphate - reduced in the cytosol. L-serine dehydrogenase (EC 1.1.1.276), encoded by NC_014334_2_1214 or NC_014334_2_2171.
- ATP + (R)-Glycerate -> D-Glycerate 2-phosphate + ADP + H+ in the cytosol. Glycerate kinase (EC 2.7.1.31), encoded by NC_014334_2_370.
- H2O + O-Phospho-L-serine -> Phosphate + L-Serine in the cytosol. Phosphoserine phosphatase (L-serine) (EC 3.1.3.3), encoded by NC_014334_2_750.
- L-Serine + 5,6,7,8-Tetrahydrofolate <-> Glycine + H2O + 5,10-Methylenetetrahydrofolate in the cytosol. Glycine hydroxymethyltransferase, reversible (EC 2.1.2.1), encoded by NC_014334_2_1029.
- L-Serine -> Ammonium + Pyruvate in the cytosol. L-serine deaminase (EC 4.3.1.19), encoded by NC_014334_2_1069 and NC_014334_2_1070.